One subsystem of blankName (bioengtaltech/eciYali5-GEM), a genome-scale metabolic model of Yarrowia lipolytica CLIB122: 6 reactions and 3 genes.

reaction | equation | compartment | EC | gene rule | PMID
pyridoxine kinase | ATP + pyridoxine => H+_p+1 + ADP + pyridoxine 5'-phosphate | cytoplasm | - | YALI0A08668g | -
pyridoxine 5'-phosphate oxidase | oxygen + pyridoxine 5'-phosphate <=> hydrogen peroxide + pyridoxal 5'-phosphate | cytoplasm | - | YALI0D14322g | -
4-hydroxy-L-threonine synthase | 4-(phosphonooxy)-L-threonine + H2O => 4-hydroxy-L-threonine + phosphate | cytoplasm | - | YALI0F23221g | -
pyridoxamine 5'-phosphate oxidase | oxygen + H2O + pyridoxamine 5'-phosphate => hydrogen peroxide + ammonium + pyridoxal 5'-phosphate | cytoplasm | - | YALI0D14322g | -
pyridoxine oxidase | oxygen + pyridoxine => hydrogen peroxide + pyridoxal | cytoplasm | - | YALI0D14322g | -
pyridoxal oxidase | 0.5 oxygen + 2 H2O + ammonium + pyridoxal => 2 hydrogen peroxide + pyridoxamine | cytoplasm | - | YALI0D14322g | -

Genes: YALI0A08668g, YALI0F23221g, YALI0D14322g

Subsystem: Vitamin B6 metabolism